One subsystem of SRR9220558.asm1 (Gibbons-Lab/2021_microbiome_course_data), a genome-scale metabolic model of an organism or community that the file does not name: 6 reactions and 11 genes.
The model file names no subsystems; reactions are grouped by the subsystem or pathway that their identifiers have in BiGG, VMH, KEGG or MetaCyc, so a group may be only a fragment of its pathway.

1. 4HGLSD, EC 1.2.1.88
   L 4 Hydroxyglutamate semialdehyde + H2O + NAD+ <-> L erythro 4 Hydroxyglutamate + 2 H+ + NADH  (cytosol)
   Genes: k141_216_62

2. Dehydroglycine Hydratase
   Dehydroglycine + H2O + H+ -> Glyoxylate + Ammonium  (cytosol)
   Genes: none (spontaneous)

3. Glyoxalate carboligase, EC 4.1.1.47
   2 Glyoxylate + H+ -> 2-Hydroxy-3-oxopropanoate + CO2  (cytosol)
   Genes: k141_189_116 or k141_231_5

4. Glycolate dehydrogenase (NAD), EC 1.1.1.26, 1.1.1.29, 1.1.1.79
   Glyoxylate + H+ + NADH -> Glycolate + NAD+  (cytosol)
   Genes: k141_150_110 or k141_216_52 or k141_87_8 or (k141_228_33 and k141_228_34) or (k141_228_32 and k141_228_33 and k141_228_34)

5. Glycolate dehydrogenase (NADP), EC 1.1.1.79
   Glyoxylate + H+ + NADPH -> Glycolate + NADP+  (cytosol)
   Genes: k141_216_52 or k141_87_8

6. Glycerate kinase, EC 2.7.1.31
   ATP + (R)-Glycerate -> 3-Phospho-D-glycerate + ADP + H+  (cytosol)
   Genes: k141_150_109 or k141_181_3

Genes: k141_216_62, k141_189_116, k141_231_5, k141_150_109, k141_181_3, k141_150_110, k141_216_52, k141_87_8, k141_228_33, k141_228_34, k141_228_32

Subsystem: Glyoxylate Metabolism